Transport, periplasmatic in Bacteroides sp 3 1 23 (part 3 of 5)
Subsystem of AGORA2 Bacteroides sp 3 1 23, a genome-scale metabolic model of Bacteroides sp 3 1 23, version 2.01. It holds 847 reactions.

- 5-O-Desmethyl Donepezil [cytosol] => 5-O-Desmethyl Donepezil [periplasm]. beta-glucuronidase reaction product export 5-O-Desmethyl Donepezil, periplasmatic, no gene assigned.
- 5-O-Desmethyl Donepezil [extracellular space] <=> 5-O-Desmethyl Donepezil [periplasm]. 5-O-Desmethyl Donepezil diffusion extracellular to periplasm, no gene assigned.
- 6-O-Desmethyldonepezil [cytosol] => 6-O-Desmethyldonepezil [periplasm]. beta-glucuronidase reaction product export 6-O-Desmethyldonepezil, periplasmatic, no gene assigned.
- 6-O-Desmethyldonepezil [extracellular space] <=> 6-O-Desmethyldonepezil [periplasm]. 6-O-Desmethyldonepezil diffusion extracellular to periplasm, no gene assigned.
- Donepezil Metabolite M11 [extracellular space] <=> Donepezil Metabolite M11 [periplasm]. Donepezil Metabolite M11 diffusion extracellular to periplasm, no gene assigned.
- Donepezil Metabolite M11 [periplasm] + proton [periplasm] => Donepezil Metabolite M11 [cytosol] + proton [cytosol]. Glucuronate transport in via proton symport Donepezil Metabolite M11, periplasmatic, no gene assigned.
- Donepezil Metabolite M12 [extracellular space] <=> Donepezil Metabolite M12 [periplasm]. Donepezil Metabolite M12 diffusion extracellular to periplasm, no gene assigned.
- Donepezil Metabolite M12 [periplasm] + proton [periplasm] => Donepezil Metabolite M12 [cytosol] + proton [cytosol]. Glucuronate transport in via proton symport Donepezil Metabolite M12, periplasmatic, no gene assigned.
- Donepezil Metabolite M13 [extracellular space] <=> Donepezil Metabolite M13 [periplasm]. Donepezil Metabolite M13 diffusion extracellular to periplasm, no gene assigned.
- Donepezil Metabolite M13 [periplasm] + proton [periplasm] => Donepezil Metabolite M13 [cytosol] + proton [cytosol]. Glucuronate transport in via proton symport Donepezil Metabolite M13, periplasmatic, no gene assigned.
- Donepezil Metabolite M14 [extracellular space] <=> Donepezil Metabolite M14 [periplasm]. Donepezil Metabolite M14 diffusion extracellular to periplasm, no gene assigned.
- Donepezil Metabolite M14 [periplasm] + proton [periplasm] => Donepezil Metabolite M14 [cytosol] + proton [cytosol]. Glucuronate transport in via proton symport Donepezil Metabolite M14, periplasmatic, no gene assigned.
- Donepezil Metabolite M9 [cytosol] => Donepezil Metabolite M9 [periplasm]. beta-glucuronidase reaction product export Donepezil Metabolite M9, periplasmatic, no gene assigned.
- Donepezil Metabolite M9 [extracellular space] <=> Donepezil Metabolite M9 [periplasm]. Donepezil Metabolite M9 diffusion extracellular to periplasm, no gene assigned.
- Etravarine Dihydroxylated Glucuronide [extracellular space] <=> Etravarine Dihydroxylated Glucuronide [periplasm]. Etravarine Dihydroxylated Glucuronide diffusion extracellular to periplasm, no gene assigned.
- Etravarine Dihydroxylated Glucuronide [periplasm] + proton [periplasm] => Etravarine Dihydroxylated Glucuronide [cytosol] + proton [cytosol]. Glucuronate transport in via proton symport Etravarine Dihydroxylated Glucuronide, periplasmatic, no gene assigned.
- Etravarine Dihydroxylated (M4, M5, M6) [cytosol] => Etravarine Dihydroxylated (M4, M5, M6) [periplasm]. beta-glucuronidase reaction product export Etravarine Dihydroxylated (M4  M5  M6), periplasmatic, no gene assigned.
- Etravarine Dihydroxylated (M4, M5, M6) [extracellular space] <=> Etravarine Dihydroxylated (M4, M5, M6) [periplasm]. Etravarine Dihydroxylated (M4, M5, M6) diffusion extracellular to periplasm, no gene assigned.
- Dihydroxyvoriconazole Glucuronide [extracellular space] <=> Dihydroxyvoriconazole Glucuronide [periplasm]. Dihydroxyvoriconazole Glucuronide diffusion extracellular to periplasm, no gene assigned.
- Dihydroxyvoriconazole Glucuronide [periplasm] + proton [periplasm] => Dihydroxyvoriconazole Glucuronide [cytosol] + proton [cytosol]. Glucuronate transport in via proton symport Dihydroxyvoriconazole Glucuronide, periplasmatic, no gene assigned.
- Dihydroxyvoriconazole [cytosol] => Dihydroxyvoriconazole [periplasm]. beta-glucuronidase reaction product export Dihydroxyvoriconazole, periplasmatic, no gene assigned.
- Dihydroxyvoriconazole [extracellular space] <=> Dihydroxyvoriconazole [periplasm]. Dihydroxyvoriconazole diffusion extracellular to periplasm, no gene assigned.
- Deoxyuridine [extracellular space] <=> Deoxyuridine [periplasm]. Deoxyuridine diffusion extracellular to periplasm, no gene assigned.
- Deoxyuridine [periplasm] + proton [periplasm] => Deoxyuridine [cytosol] + proton [cytosol]. deoxyuridine transport in via proton symport, periplasmatic, no gene assigned.
- Dextrorphan O-Glucuronide [extracellular space] <=> Dextrorphan O-Glucuronide [periplasm]. Dextrorphan O-Glucuronide diffusion extracellular to periplasm, no gene assigned.
- Dextrorphan O-Glucuronide [periplasm] + proton [periplasm] => Dextrorphan O-Glucuronide [cytosol] + proton [cytosol]. Glucuronate transport in via proton symport Dextrorphan O-Glucuronide, periplasmatic, no gene assigned.
- Dextrorphan [cytosol] => Dextrorphan [periplasm]. beta-glucuronidase reaction product export Dextrorphan, periplasmatic, no gene assigned.
- Dextrorphan [extracellular space] <=> Dextrorphan [periplasm]. Dextrorphan diffusion extracellular to periplasm, no gene assigned.
- Efavirenz Glucuronide [extracellular space] <=> Efavirenz Glucuronide [periplasm]. Efavirenz Glucuronide diffusion extracellular to periplasm, no gene assigned.
- Efavirenz Glucuronide [periplasm] + proton [periplasm] => Efavirenz Glucuronide [cytosol] + proton [cytosol]. Glucuronate transport in via proton symport Efavirenz Glucuronide, periplasmatic, no gene assigned.
- Efavirenz [cytosol] => Efavirenz [periplasm]. beta-glucuronidase reaction product export Efavirenz, periplasmatic, no gene assigned.
- Efavirenz [extracellular space] <=> Efavirenz [periplasm]. Efavirenz diffusion extracellular to periplasm, no gene assigned.
- Eltrombopag Glucuronide (M2) [extracellular space] <=> Eltrombopag Glucuronide (M2) [periplasm]. Eltrombopag Glucuronide (M2) diffusion extracellular to periplasm, no gene assigned.
- Eltrombopag Glucuronide (M2) [periplasm] + proton [periplasm] => Eltrombopag Glucuronide (M2) [cytosol] + proton [cytosol]. Glucuronate transport in via proton symport Eltrombopag Glucuronide (M2), periplasmatic, no gene assigned.
- Eltrombopag M3 (Glucuronide Conjugate) [extracellular space] <=> Eltrombopag M3 (Glucuronide Conjugate) [periplasm]. Eltrombopag M3 (Glucuronide Conjugate) diffusion extracellular to periplasm, no gene assigned.
- Eltrombopag M3 (Glucuronide Conjugate) [periplasm] + proton [periplasm] => Eltrombopag M3 (Glucuronide Conjugate) [cytosol] + proton [cytosol]. Glucuronate transport in via proton symport Eltrombopag M3 (Glucuronide Conjugate), periplasmatic, no gene assigned.
- Eltrombopag M4 (Glucuronide Conjugate) [extracellular space] <=> Eltrombopag M4 (Glucuronide Conjugate) [periplasm]. Eltrombopag M4 (Glucuronide Conjugate) diffusion extracellular to periplasm, no gene assigned.
- Eltrombopag M4 (Glucuronide Conjugate) [periplasm] + proton [periplasm] => Eltrombopag M4 (Glucuronide Conjugate) [cytosol] + proton [cytosol]. Glucuronate transport in via proton symport Eltrombopag M4 (Glucuronide Conjugate), periplasmatic, no gene assigned.
- Eltrombopag [cytosol] => Eltrombopag [periplasm]. beta-glucuronidase reaction product export Eltrombopag, periplasmatic, no gene assigned.
- Eltrombopag [extracellular space] <=> Eltrombopag [periplasm]. Eltrombopag diffusion extracellular to periplasm, no gene assigned.
- 17beta-estradiol 3-glucosiduronic acid [extracellular space] <=> 17beta-estradiol 3-glucosiduronic acid [periplasm]. 17beta-estradiol 3-glucosiduronic acid diffusion extracellular to periplasm, no gene assigned.
- Estradiol c [cytosol] => Estradiol c [periplasm]. beta-glucuronidase reaction product export estradiol, periplasmatic, no gene assigned.
- Estradiol c [extracellular space] <=> Estradiol c [periplasm]. estradiol diffusion extracellular to periplasm, no gene assigned.
- 16-Glucuronide-estriol [extracellular space] <=> 16-Glucuronide-estriol [periplasm]. 16-Glucuronide-estriol diffusion extracellular to periplasm, no gene assigned.
- Estriol c [cytosol] => Estriol c [periplasm]. beta-glucuronidase reaction product export estriol, periplasmatic, no gene assigned.
- Estriol c [extracellular space] <=> Estriol c [periplasm]. estriol diffusion extracellular to periplasm, no gene assigned.
- estrone 3-glucosiduronic acid [extracellular space] <=> estrone 3-glucosiduronic acid [periplasm]. estrone 3-glucosiduronic acid diffusion extracellular to periplasm, no gene assigned.
- Estrone cytosol [extracellular space] <=> Estrone cytosol [periplasm]. estrone diffusion extracellular to periplasm, no gene assigned.
- Estrone cytosol [cytosol] => Estrone cytosol [periplasm]. beta-glucuronidase reaction product export estrone, periplasmatic, no gene assigned.
- Ezetimibe Glucuronide [extracellular space] <=> Ezetimibe Glucuronide [periplasm]. Ezetimibe Glucuronide diffusion extracellular to periplasm, no gene assigned.
- Ezetimibe Glucuronide [periplasm] + proton [periplasm] => Ezetimibe Glucuronide [cytosol] + proton [cytosol]. Glucuronate transport in via proton symport Ezetimibe Glucuronide, periplasmatic, no gene assigned.
- Ezetimibe [cytosol] => Ezetimibe [periplasm]. beta-glucuronidase reaction product export Ezetimibe, periplasmatic, no gene assigned.
- Ezetimibe [extracellular space] <=> Ezetimibe [periplasm]. Ezetimibe diffusion extracellular to periplasm, no gene assigned.
- Fe2+ [extracellular space] <=> Fe2+ [periplasm]. Fe2+ diffusion extracellular to periplasm, no gene assigned.
- ATP [cytosol] + Fe2+ [periplasm] + Water [cytosol] => ADP [cytosol] + Fe2+ [cytosol] + proton [cytosol] + hydrogenphosphate [cytosol]. iron (II) transport via ABC system, periplasmatic, no gene assigned.
- Fe3+ [extracellular space] <=> Fe3+ [periplasm]. Fe3+ diffusion extracellular to periplasm, no gene assigned.
- ATP [cytosol] + Fe3+ [periplasm] + Water [cytosol] => ADP [cytosol] + Fe3+ [cytosol] + proton [cytosol] + hydrogenphosphate [cytosol]. iron (III) transport via ABC system, periplasmatic (EC 3.6.3.30), no gene assigned.
- Formate [extracellular space] <=> Formate [periplasm]. Formate diffusion extracellular to periplasm, no gene assigned.
- Formate [periplasm] <=> Formate [cytosol]. formate transport via diffusion, periplasmatic, no gene assigned.
- D-Fructose [extracellular space] <=> D-Fructose [periplasm]. D-Fructose diffusion extracellular to periplasm, no gene assigned.
- Fumarate [extracellular space] <=> Fumarate [periplasm]. Fumarate diffusion extracellular to periplasm, no gene assigned.
- Fumarate [periplasm] + proton [periplasm] => Fumarate [cytosol] + proton [cytosol]. fumarate irreversible transport via symport, periplasmatic, no gene assigned.
- fluvstatin-glucuronide [extracellular space] <=> fluvstatin-glucuronide [periplasm]. fluvstatin-glucuronide diffusion extracellular to periplasm, no gene assigned.
- fluvstatin-glucuronide [periplasm] + proton [periplasm] => fluvstatin-glucuronide [cytosol] + proton [cytosol]. Glucuronate transport in via proton symport fluvstatin-glucuronide, periplasmatic, no gene assigned.
- des-isopropyl-dihydro-fluvastatin-tetranor-glucuronide [extracellular space] <=> des-isopropyl-dihydro-fluvastatin-tetranor-glucuronide [periplasm]. des-isopropyl-dihydro-fluvastatin-tetranor-glucuronide diffusion extracellular to periplasm, no gene assigned.
- des-isopropyl-dihydro-fluvastatin-tetranor-glucuronide [periplasm] + proton [periplasm] => des-isopropyl-dihydro-fluvastatin-tetranor-glucuronide [cytosol] + proton [cytosol]. Glucuronate transport in via proton symport des-isopropyl-dihydro-fluvastatin-tetranor-glucuronide, periplasmatic, no gene assigned.
- des-isopropyl-dihydro-fluvastatin-tetranor [cytosol] => des-isopropyl-dihydro-fluvastatin-tetranor [periplasm]. beta-glucuronidase reaction product export des-isopropyl-dihydro-fluvastatin-tetranor, periplasmatic, no gene assigned.
- des-isopropyl-dihydro-fluvastatin-tetranor [extracellular space] <=> des-isopropyl-dihydro-fluvastatin-tetranor [periplasm]. des-isopropyl-dihydro-fluvastatin-tetranor diffusion extracellular to periplasm, no gene assigned.
- fluvastatin [cytosol] => fluvastatin [periplasm]. beta-glucuronidase reaction product export fluvastatin, periplasmatic, no gene assigned.
- fluvastatin [extracellular space] <=> fluvastatin [periplasm]. fluvastatin diffusion extracellular to periplasm, no gene assigned.
- galactitol [extracellular space] <=> galactitol [periplasm]. galactitol diffusion extracellular to periplasm, no gene assigned.
- galactitol [periplasm] + Phosphoenolpyruvate [cytosol] => Galactitol 1-phosphate [cytosol] + Pyruvate [cytosol]. Galactitol transport via PEP:Pyr PTS, periplasmatic, no gene assigned.
- D-Galacturonate [cytosol] + proton [cytosol] <=> D-Galacturonate [periplasm] + proton [periplasm]. galacturonate transport in via proton symport, periplasmatic, no gene assigned.
- D-Galacturonate [extracellular space] <=> D-Galacturonate [periplasm]. D-Galacturonate diffusion extracellular to periplasm, no gene assigned.
- D-Galactose [extracellular space] <=> D-Galactose [periplasm]. D-Galactose diffusion extracellular to periplasm, no gene assigned.
- D-Galactose [periplasm] <=> D-Galactose [cytosol]. Galactose Transport (Uniport), periplasmatic, no gene assigned.
- gamma-butyrobetaine [extracellular space] <=> gamma-butyrobetaine [periplasm]. gamma-butyrobetaine diffusion extracellular to periplasm, no gene assigned.
- ATP [cytosol] + gamma-butyrobetaine [periplasm] + Water [cytosol] => ADP [cytosol] + gamma-butyrobetaine [cytosol] + proton [cytosol] + hydrogenphosphate [cytosol]. gbbtn[c] ABC transport, periplasmatic, no gene assigned.
- glycocholate [extracellular space] <=> glycocholate [periplasm]. Glycocholate diffusion extracellular to periplasm, no gene assigned.
- glucuronide-conjugate of 3-methoxy-acetaminophen [extracellular space] <=> glucuronide-conjugate of 3-methoxy-acetaminophen [periplasm]. glucuronide-conjugate of 3-methoxy-acetaminophen diffusion extracellular to periplasm, no gene assigned.
- glucuronide-conjugate of 3-methoxy-acetaminophen [periplasm] + proton [periplasm] => glucuronide-conjugate of 3-methoxy-acetaminophen [cytosol] + proton [cytosol]. Glucuronate transport in via proton symport glucuronide-conjugate of 3-methoxy-acetaminophen, periplasmatic, no gene assigned.
- D-glucuronate [extracellular space] <=> D-glucuronate [periplasm]. D-glucuronate diffusion extracellular to periplasm, no gene assigned.
- D-glucuronate [periplasm] + proton [periplasm] <=> D-glucuronate [cytosol] + proton [cytosol]. glucuronate transport in via proton symport, periplasmatic, no gene assigned.
- Galantamine Glucuronide [extracellular space] <=> Galantamine Glucuronide [periplasm]. Galantamine Glucuronide diffusion extracellular to periplasm, no gene assigned.
- Galantamine Glucuronide [periplasm] + proton [periplasm] => Galantamine Glucuronide [cytosol] + proton [cytosol]. Glucuronate transport in via proton symport Galantamine Glucuronide, periplasmatic, no gene assigned.
- Galantamine [cytosol] => Galantamine [periplasm]. beta-glucuronidase reaction product export Galantamine, periplasmatic, no gene assigned.
- Galantamine [extracellular space] <=> Galantamine [periplasm]. Galantamine diffusion extracellular to periplasm, no gene assigned.
- glycine betaine [extracellular space] <=> glycine betaine [periplasm]. glycine betaine diffusion extracellular to periplasm, no gene assigned.
- ATP [cytosol] + glycine betaine [periplasm] + Water [cytosol] => ADP [cytosol] + glycine betaine [cytosol] + proton [cytosol] + hydrogenphosphate [cytosol]. Glycine betaine transport via ABC system, periplasmatic, no gene assigned.
- Glycine [extracellular space] <=> Glycine [periplasm]. Glycine diffusion extracellular to periplasm, no gene assigned.
- Gemfibrozil 1-O-Beta-Glucuronide [extracellular space] <=> Gemfibrozil 1-O-Beta-Glucuronide [periplasm]. Gemfibrozil 1-O-Beta-Glucuronide diffusion extracellular to periplasm, no gene assigned.
- Gemfibrozil 1-O-Beta-Glucuronide [periplasm] + proton [periplasm] => Gemfibrozil 1-O-Beta-Glucuronide [cytosol] + proton [cytosol]. Glucuronate transport in via proton symport Gemfibrozil 1-O-Beta-Glucuronide, periplasmatic, no gene assigned.
- M3 Glucuronide [extracellular space] <=> M3 Glucuronide [periplasm]. M3 Glucuronide diffusion extracellular to periplasm, no gene assigned.
- M3 Glucuronide [periplasm] + proton [periplasm] => M3 Glucuronide [cytosol] + proton [cytosol]. Glucuronate transport in via proton symport M3 Glucuronide, periplasmatic, no gene assigned.
- Gemfibrozil M3 (Benzoic Acid Metabolite) [cytosol] => Gemfibrozil M3 (Benzoic Acid Metabolite) [periplasm]. beta-glucuronidase reaction product export Gemfibrozil M3 (Benzoic Acid Metabolite), periplasmatic, no gene assigned.
- Gemfibrozil M3 (Benzoic Acid Metabolite) [extracellular space] <=> Gemfibrozil M3 (Benzoic Acid Metabolite) [periplasm]. Gemfibrozil M3 (Benzoic Acid Metabolite) diffusion extracellular to periplasm, no gene assigned.
- M2 Glucuronide [extracellular space] <=> M2 Glucuronide [periplasm]. M2 Glucuronide diffusion extracellular to periplasm, no gene assigned.
- M2 Glucuronide [periplasm] + proton [periplasm] => M2 Glucuronide [cytosol] + proton [cytosol]. Glucuronate transport in via proton symport M2 Glucuronide, periplasmatic, no gene assigned.
- Gemfibrozil M2 (Benzyl Alcohol Metabolite) [cytosol] => Gemfibrozil M2 (Benzyl Alcohol Metabolite) [periplasm]. beta-glucuronidase reaction product export Gemfibrozil M2 (Benzyl Alcohol Metabolite), periplasmatic, no gene assigned.
- Gemfibrozil M2 (Benzyl Alcohol Metabolite) [extracellular space] <=> Gemfibrozil M2 (Benzyl Alcohol Metabolite) [periplasm]. Gemfibrozil M2 (Benzyl Alcohol Metabolite) diffusion extracellular to periplasm, no gene assigned.
- M1 Glucuronide [extracellular space] <=> M1 Glucuronide [periplasm]. M1 Glucuronide diffusion extracellular to periplasm, no gene assigned.
- M1 Glucuronide [periplasm] + proton [periplasm] => M1 Glucuronide [cytosol] + proton [cytosol]. Glucuronate transport in via proton symport M1 Glucuronide, periplasmatic, no gene assigned.
- Gemfibrozil M1 (4-Ring Hydroxylated Metabolite) [cytosol] => Gemfibrozil M1 (4-Ring Hydroxylated Metabolite) [periplasm]. beta-glucuronidase reaction product export Gemfibrozil M1 (4-Ring Hydroxylated Metabolite), periplasmatic, no gene assigned.
- Gemfibrozil M1 (4-Ring Hydroxylated Metabolite) [extracellular space] <=> Gemfibrozil M1 (4-Ring Hydroxylated Metabolite) [periplasm]. Gemfibrozil M1 (4-Ring Hydroxylated Metabolite) diffusion extracellular to periplasm, no gene assigned.
- Gemfibrozil [cytosol] => Gemfibrozil [periplasm]. beta-glucuronidase reaction product export Gemfibrozil, periplasmatic, no gene assigned.
- Gemfibrozil [extracellular space] <=> Gemfibrozil [periplasm]. Gemfibrozil diffusion extracellular to periplasm, no gene assigned.
- Guanosine [extracellular space] <=> Guanosine [periplasm]. Guanosine diffusion extracellular to periplasm, no gene assigned.
- Guanosine [periplasm] + proton [periplasm] <=> Guanosine [cytosol] + proton [cytosol]. Guanosine Transport in via Proton Symport Reversible, periplasmatic, no gene assigned.
- glucuronide-thiomethyl-acetaminophen conjugate [extracellular space] <=> glucuronide-thiomethyl-acetaminophen conjugate [periplasm]. glucuronide-thiomethyl-acetaminophen conjugate diffusion extracellular to periplasm, no gene assigned.
- glucuronide-thiomethyl-acetaminophen conjugate [periplasm] + proton [periplasm] => glucuronide-thiomethyl-acetaminophen conjugate [cytosol] + proton [cytosol]. Glucuronate transport in via proton symport glucuronide-thiomethyl-acetaminophen conjugate, periplasmatic, no gene assigned.
- Water [extracellular space] <=> Water [periplasm]. Water diffusion extracellular to periplasm, no gene assigned.
- Water [periplasm] <=> Water [cytosol]. H2O Transport via Diffusion, periplasmatic, no gene assigned.
- Hydrogen [cytosol] <=> Hydrogen [periplasm]. hydrogen transport, periplasmatic, no gene assigned.
- Hydrogen [extracellular space] <=> Hydrogen [periplasm]. Hydrogen diffusion extracellular to periplasm, no gene assigned.
- ATP [cytosol] + Water [cytosol] + Hg2+ [cytosol] => ADP [cytosol] + proton [cytosol] + Hg2+ [periplasm] + hydrogenphosphate [cytosol]. Mercury (Hg+2) ABC transporter, periplasmatic, no gene assigned.
- Hg2+ [extracellular space] <=> Hg2+ [periplasm]. Hg2+ diffusion extracellular to periplasm, no gene assigned.
- Hesperetin 3,7-Diglucuronide [extracellular space] <=> Hesperetin 3,7-Diglucuronide [periplasm]. Hesperetin 3,7-Diglucuronide diffusion extracellular to periplasm, no gene assigned.
- proton [periplasm] + Hesperetin 3,7-Diglucuronide [periplasm] => proton [cytosol] + Hesperetin 3,7-Diglucuronide [cytosol]. Glucuronate transport in via proton symport Hesperetin 3 7-Diglucuronide, periplasmatic, no gene assigned.
- Hesperetin 3-O-Glucuronide 7-Sulfate [extracellular space] <=> Hesperetin 3-O-Glucuronide 7-Sulfate [periplasm]. Hesperetin 3-O-Glucuronide 7-Sulfate diffusion extracellular to periplasm, no gene assigned.
- proton [periplasm] + Hesperetin 3-O-Glucuronide 7-Sulfate [periplasm] => proton [cytosol] + Hesperetin 3-O-Glucuronide 7-Sulfate [cytosol]. Glucuronate transport in via proton symport Hesperetin 3-O-Glucuronide 7-Sulfate, periplasmatic, no gene assigned.
- Hesperetin 3-O-Glucuronide (Aglycone Of Hesperidin) [extracellular space] <=> Hesperetin 3-O-Glucuronide (Aglycone Of Hesperidin) [periplasm]. Hesperetin 3-O-Glucuronide (Aglycone Of Hesperidin) diffusion extracellular to periplasm, no gene assigned.
- proton [periplasm] + Hesperetin 3-O-Glucuronide (Aglycone Of Hesperidin) [periplasm] => proton [cytosol] + Hesperetin 3-O-Glucuronide (Aglycone Of Hesperidin) [cytosol]. Glucuronate transport in via proton symport Hesperetin 3-O-Glucuronide (Aglycone Of Hesperidin), periplasmatic, no gene assigned.
- Hesperetin 3-O-Glucuronide (Aglycone Of Hesperidin) [cytosol] => Hesperetin 3-O-Glucuronide (Aglycone Of Hesperidin) [periplasm]. beta-glucuronidase reaction product export Hesperetin 3-O-Glucuronide (Aglycone Of Hesperidin), periplasmatic, no gene assigned.
- Hesperetin 3-O-Sulfate [cytosol] => Hesperetin 3-O-Sulfate [periplasm]. beta-glucuronidase reaction product export Hesperetin 3-O-Sulfate, periplasmatic, no gene assigned.
- Hesperetin 3-O-Sulfate [extracellular space] <=> Hesperetin 3-O-Sulfate [periplasm]. Hesperetin 3-O-Sulfate diffusion extracellular to periplasm, no gene assigned.
- Hesperetin 7-O-Glucuronide 3-Sulfate [extracellular space] <=> Hesperetin 7-O-Glucuronide 3-Sulfate [periplasm]. Hesperetin 7-O-Glucuronide 3-Sulfate diffusion extracellular to periplasm, no gene assigned.
- proton [periplasm] + Hesperetin 7-O-Glucuronide 3-Sulfate [periplasm] => proton [cytosol] + Hesperetin 7-O-Glucuronide 3-Sulfate [cytosol]. Glucuronate transport in via proton symport Hesperetin 7-O-Glucuronide 3-Sulfate, periplasmatic, no gene assigned.
- Hesperetin 7-O-Glucuronide (Aglycone Of Hesperidin) [extracellular space] <=> Hesperetin 7-O-Glucuronide (Aglycone Of Hesperidin) [periplasm]. Hesperetin 7-O-Glucuronide (Aglycone Of Hesperidin) diffusion extracellular to periplasm, no gene assigned.
- proton [periplasm] + Hesperetin 7-O-Glucuronide (Aglycone Of Hesperidin) [periplasm] => proton [cytosol] + Hesperetin 7-O-Glucuronide (Aglycone Of Hesperidin) [cytosol]. Glucuronate transport in via proton symport Hesperetin 7-O-Glucuronide (Aglycone Of Hesperidin), periplasmatic, no gene assigned.
- Hesperetin 7-O-Glucuronide (Aglycone Of Hesperidin) [cytosol] => Hesperetin 7-O-Glucuronide (Aglycone Of Hesperidin) [periplasm]. beta-glucuronidase reaction product export Hesperetin 7-O-Glucuronide (Aglycone Of Hesperidin), periplasmatic, no gene assigned.
- Hesperetin 7-O-Sulfate [cytosol] => Hesperetin 7-O-Sulfate [periplasm]. beta-glucuronidase reaction product export Hesperetin 7-O-Sulfate, periplasmatic, no gene assigned.
- Hesperetin 7-O-Sulfate [extracellular space] <=> Hesperetin 7-O-Sulfate [periplasm]. Hesperetin 7-O-Sulfate diffusion extracellular to periplasm, no gene assigned.
- Hesperetin [cytosol] => Hesperetin [periplasm]. beta-glucuronidase reaction product export Hesperetin, periplasmatic, no gene assigned.
- Hesperetin [extracellular space] <=> Hesperetin [periplasm]. Hesperetin diffusion extracellular to periplasm, no gene assigned.
- proton [extracellular space] <=> proton [periplasm]. proton diffusion extracellular to periplasm, no gene assigned.
- ibuprofen acyl glucuronide [extracellular space] <=> ibuprofen acyl glucuronide [periplasm]. ibuprofen acyl glucuronide diffusion extracellular to periplasm, no gene assigned.
- proton [periplasm] + ibuprofen acyl glucuronide [periplasm] => proton [cytosol] + ibuprofen acyl glucuronide [cytosol]. Glucuronate transport in via proton symport ibuprofen acyl glucuronide, periplasmatic, no gene assigned.
- ibuprofen-S [cytosol] => ibuprofen-S [periplasm]. beta-glucuronidase reaction product export ibuprofen-S, periplasmatic, no gene assigned.
- ibuprofen-S [extracellular space] <=> ibuprofen-S [periplasm]. ibuprofen-S diffusion extracellular to periplasm, no gene assigned.
- Indomethacin Glucuronide [extracellular space] <=> Indomethacin Glucuronide [periplasm]. Indomethacin Glucuronide diffusion extracellular to periplasm, no gene assigned.
- proton [periplasm] + Indomethacin Glucuronide [periplasm] => proton [cytosol] + Indomethacin Glucuronide [cytosol]. Glucuronate transport in via proton symport Indomethacin Glucuronide, periplasmatic, no gene assigned.
- Indomethacin [cytosol] => Indomethacin [periplasm]. beta-glucuronidase reaction product export Indomethacin, periplasmatic, no gene assigned.
- Indomethacin [extracellular space] <=> Indomethacin [periplasm]. Indomethacin diffusion extracellular to periplasm, no gene assigned.
- Indole [extracellular space] <=> Indole [periplasm]. Indole diffusion extracellular to periplasm, no gene assigned.
- proton [periplasm] + Indole [periplasm] <=> proton [cytosol] + Indole [cytosol]. Indole transport via proton symport, reversible, periplasmatic, no gene assigned.
- Inosine [extracellular space] <=> Inosine [periplasm]. Inosine diffusion extracellular to periplasm, no gene assigned.
- proton [periplasm] + Inosine [periplasm] <=> proton [cytosol] + Inosine [cytosol]. Inosine Transport in via Proton Symport, Reversible, periplasmatic, no gene assigned.
- Indanyl Glucuronide M1 [extracellular space] <=> Indanyl Glucuronide M1 [periplasm]. Indanyl Glucuronide M1 diffusion extracellular to periplasm, no gene assigned.
- proton [periplasm] + Indanyl Glucuronide M1 [periplasm] => proton [cytosol] + Indanyl Glucuronide M1 [cytosol]. Glucuronate transport in via proton symport Indanyl Glucuronide M1, periplasmatic, no gene assigned.
- Indinavir [cytosol] => Indinavir [periplasm]. beta-glucuronidase reaction product export Indinavir, periplasmatic, no gene assigned.
- Indinavir [extracellular space] <=> Indinavir [periplasm]. Indinavir diffusion extracellular to periplasm, no gene assigned.
- Isobutyrate, 2-Methylpropanoate [extracellular space] <=> Isobutyrate, 2-Methylpropanoate [periplasm]. Isobutyrate, 2-Methylpropanoate diffusion extracellular to periplasm, no gene assigned.
- proton [periplasm] + Isobutyrate, 2-Methylpropanoate [periplasm] <=> proton [cytosol] + Isobutyrate, 2-Methylpropanoate [cytosol]. Isobutyrate transport via proton symport, periplasmatic, no gene assigned.
- Isocaproate [extracellular space] <=> Isocaproate [periplasm]. Isocaproate diffusion extracellular to periplasm, no gene assigned.
- proton [periplasm] + Isocaproate [periplasm] <=> proton [cytosol] + Isocaproate [cytosol]. Isocaproate transport via proton symport, periplasmatic, no gene assigned.
- Isosorbide 5-Mononitrate 2-Beta-D-Glucuronide [extracellular space] <=> Isosorbide 5-Mononitrate 2-Beta-D-Glucuronide [periplasm]. Isosorbide 5-Mononitrate 2-Beta-D-Glucuronide diffusion extracellular to periplasm, no gene assigned.
- proton [periplasm] + Isosorbide 5-Mononitrate 2-Beta-D-Glucuronide [periplasm] => proton [cytosol] + Isosorbide 5-Mononitrate 2-Beta-D-Glucuronide [cytosol]. Glucuronate transport in via proton symport Isosorbide 5-Mononitrate 2-Beta-D-Glucuronide, periplasmatic, no gene assigned.
- Isosorbide 5-Mononitrate [cytosol] => Isosorbide 5-Mononitrate [periplasm]. beta-glucuronidase reaction product export Isosorbide 5-Mononitrate, periplasmatic, no gene assigned.
- Isosorbide 5-Mononitrate [extracellular space] <=> Isosorbide 5-Mononitrate [periplasm]. Isosorbide 5-Mononitrate  diffusion extracellular to periplasm, no gene assigned.
- Isovalerate, 3-Methylbutanoate [extracellular space] <=> Isovalerate, 3-Methylbutanoate [periplasm]. Isovalerate, 3-Methylbutanoate diffusion extracellular to periplasm, no gene assigned.
- proton [periplasm] + Isovalerate, 3-Methylbutanoate [periplasm] <=> proton [cytosol] + Isovalerate, 3-Methylbutanoate [cytosol]. Isovalerate transport via proton symport, periplasmatic, no gene assigned.
- Ketoprofen Glucuronide [extracellular space] <=> Ketoprofen Glucuronide [periplasm]. Ketoprofen Glucuronide diffusion extracellular to periplasm, no gene assigned.
- proton [periplasm] + Ketoprofen Glucuronide [periplasm] => proton [cytosol] + Ketoprofen Glucuronide [cytosol]. Glucuronate transport in via proton symport Ketoprofen Glucuronide, periplasmatic, no gene assigned.
- Ketoprofen (2-(3-Benzoylphenyl)Propionic Acid) [cytosol] => Ketoprofen (2-(3-Benzoylphenyl)Propionic Acid) [periplasm]. beta-glucuronidase reaction product export Ketoprofen (2-(3-Benzoylphenyl)Propionic Acid), periplasmatic, no gene assigned.
- Ketoprofen (2-(3-Benzoylphenyl)Propionic Acid) [extracellular space] <=> Ketoprofen (2-(3-Benzoylphenyl)Propionic Acid) [periplasm]. Ketoprofen (2-(3-Benzoylphenyl)Propionic Acid) diffusion extracellular to periplasm, no gene assigned.
- Lactulose [extracellular space] <=> Lactulose [periplasm]. Lactulose diffusion extracellular to periplasm, no gene assigned.
- proton [periplasm] + Lactulose [periplasm] <=> proton [cytosol] + Lactulose [cytosol]. Lactulose transport via proton symport, periplasmatic, no gene assigned.
- D-lactate [extracellular space] <=> D-lactate [periplasm]. D-lactate diffusion extracellular to periplasm, no gene assigned.
- proton [periplasm] + D-lactate [periplasm] <=> proton [cytosol] + D-lactate [cytosol]. D-Lactate Transport via Proton Symport, periplasmatic, no gene assigned.
- L-lactate [extracellular space] <=> L-lactate [periplasm]. L-lactate diffusion extracellular to periplasm, no gene assigned.
- proton [periplasm] + L-lactate [periplasm] <=> proton [cytosol] + L-lactate [cytosol]. L-Lactate Reversible Transport via Proton Symport, periplasmatic, no gene assigned.